pyrimidine ribonucleosides salvage I in an organism or community that the file does not name
Subsystem of B_fragilis_NCTC9343 (cumbof/muODE), a genome-scale metabolic model of an organism or community that the file does not name. It holds 22 reactions and 1 gene.

reaction | equation | compartment | EC | gene rule | PMID
ATP:cytidine 5'-phosphotransferase | ATP + Cytidine => H+ + ADP + CMP | cytosol | 2.7.1.48, 2.7.1.213 | NC_003228_3_2964 | -
UTP:cytidine 5'-phosphotransferase | UTP + Cytidine => H+ + UDP + CMP | cytosol | 2.7.1.48, 2.7.1.213 | NC_003228_3_2964 | -
GTP:cytidine 5'-phosphotransferase | GTP + Cytidine => H+ + GDP + CMP | cytosol | 2.7.1.48, 2.7.1.213 | NC_003228_3_2964 | -
ITP:cytidine 5'-phosphotransferase | Cytidine + ITP => H+ + CMP + IDP | cytosol | 2.7.1.48, 2.7.1.213 | NC_003228_3_2964 | -
dATP:cytidine 5'-phosphotransferase | Cytidine + dATP => H+ + CMP + dADP | cytosol | 2.7.1.48, 2.7.1.213 | NC_003228_3_2964 | -
Cytidine aminohydrolase | H+ + H2O + Cytidine => NH3 + Uridine | cytosol | 3.5.4.5 | - | -
ATP:uridine 5'-phosphotransferase | ATP + Uridine => H+ + ADP + UMP | cytosol | 2.7.1.48, 2.7.1.213 | NC_003228_3_2964 | -
UTP:uridine 5'-phosphotransferase | UTP + Uridine => H+ + UDP + UMP | cytosol | 2.7.1.48, 2.7.1.213 | NC_003228_3_2964 | -
GTP:uridine 5'-phosphotransferase | GTP + Uridine => H+ + UMP + GDP | cytosol | 2.7.1.48, 2.7.1.213 | NC_003228_3_2964 | -
ITP:uridine 5'-phosphotransferase | ITP + Uridine => H+ + UMP + IDP | cytosol | 2.7.1.48, 2.7.1.213 | NC_003228_3_2964 | -
dATP:uridine 5'-phosphotransferase | Uridine + dATP => H+ + UMP + dADP | cytosol | 2.7.1.48, 2.7.1.213 | NC_003228_3_2964 | -
dGTP:uridine 5'-phosphotransferase | Uridine + dGTP => H+ + UMP + dGDP | cytosol | 2.7.1.48, 2.7.1.213 | NC_003228_3_2964 | -
dTTP:uridine 5'-phosphotransferase | Uridine + TTP => H+ + UMP + dTDP | cytosol | 2.7.1.48, 2.7.1.213 | NC_003228_3_2964 | -
dCTP:uridine 5'-phosphotransferase | Uridine + dCTP => H+ + UMP + dCDP | cytosol | 2.7.1.48, 2.7.1.213 | NC_003228_3_2964 | -
dUTP:uridine 5'-phosphotransferase | Uridine + dUTP => H+ + UMP + dUDP | cytosol | 2.7.1.48, 2.7.1.213 | NC_003228_3_2964 | -
dGTP:cytidine 5'-phosphotransferase | Cytidine + dGTP => H+ + CMP + dGDP | cytosol | 2.7.1.48, 2.7.1.213 | NC_003228_3_2964 | -
dTTP:cytidine 5'-phosphotransferase | Cytidine + TTP => H+ + CMP + dTDP | cytosol | 2.7.1.48, 2.7.1.213 | NC_003228_3_2964 | -
dCTP:cytidine 5'-phosphotransferase | Cytidine + dCTP => H+ + CMP + dCDP | cytosol | 2.7.1.48, 2.7.1.213 | NC_003228_3_2964 | -
dUTP:cytidine 5'-phosphotransferase | Cytidine + dUTP => H+ + CMP + dUDP | cytosol | 2.7.1.48, 2.7.1.213 | NC_003228_3_2964 | -
Deoxycytidine aminohydrolase | H+ + H2O + Deoxycytidine => NH3 + Deoxyuridine | cytosol | 3.5.4.5 | - | -
5'-deoxy-5-fluorocytidine aminohydrolase | H+ + H2O + 5'-Deoxy-5-fluorocytidine => NH3 + Doxifluridine | cytosol | 3.5.4.5 | - | -
ATP:5-fluorouridine 5'-phosphotransferase | ATP + 5-Fluorouridine => ADP + 5-Fluorouridine monophosphate | cytosol | 2.7.1.48, 2.7.1.213 | NC_003228_3_2964 | -